One subsystem of Gut microbiome atlas model msp_0392, a genome-scale metabolic model of Firmicutes bacterium CAG:238 (metagenomic species pangenome msp_0392): 15 reactions.
The model file names no subsystems; reactions are grouped by the subsystem or pathway that their identifiers have in BiGG, VMH, KEGG or MetaCyc, so a group may be only a fragment of its pathway.

1. Hexosaminidase, EC 3.2.1.52
   H2O + Chitobiose => 2 N-Acetyl-D-glucosamine  (cytosol)

2. Protein-N(pai)-phosphohistidine:sugar N(pai)-phosphotransferase, EC 2.7.1.69
   H+ + N-Acetyl-D-glucosamine + Protein N-pros-phosphohistidine => N-Acetyl-D-glucosamine 6-phosphate + Protein histidine  (cytosol)

3. N-Acetyl-D-glucosamine-6-phosphate amidohydrolase, EC 3.5.1.25
   H2O + N-Acetyl-D-glucosamine 6-phosphate => Acetate + D-Glucosamine phosphate  (cytosol)

4. D-Glucosamine 1-phosphate 1,6-phosphomutase, EC 5.4.2.10, 5.4.2.2
   D-Glucosamine1-phosphate <=> D-Glucosamine phosphate  (cytosol)

5. N-Acetyl-D-glucosamine 6-phosphate 2-epimerase, EC 5.1.3.9
   N-Acetyl-D-glucosamine 6-phosphate <=> N-Acetylmannosamine 6-phosphate  (cytosol)

6. CTP:N-acylneuraminate cytidylyltransferase, EC 2.7.7.43
   CTP + Neu5Ac => PPi + CMP-N-acetylneuraminate  (cytosol)

7. CDP-4-dehydro-3,6-dideoxy-D-glucose:NAD+ 3-oxydoreductase, EC 1.17.1.1
   NADH + H+ + CDP-4-dehydro-6-deoxy-D-glucose => H2O + NAD + CDP-4-dehydro-3,6-dideoxy-D-glucose  (cytosol)

8. CDP-4-dehydro-3,6-dideoxy-D-glucose:NADP+ 3-oxydoreductase, EC 1.17.1.1
   NADPH + H+ + CDP-4-dehydro-6-deoxy-D-glucose => H2O + NADP + CDP-4-dehydro-3,6-dideoxy-D-glucose  (cytosol)

9. CTP:N-acylneuraminate cytidylyltransferase, EC 2.7.7.43
   CTP + NeuNGc => PPi + CMP-NeuNGc  (cytosol)

10. Acetyl-CoA:D-glucosamine-1-phosphate N-acetyltransferase, EC 2.3.1.157, 2.3.1.4
   Acetyl-CoA + D-Glucosamine1-phosphate => CoA + H+ + N-Acetyl-D-glucosamine1-phosphate  (cytosol)

11. UTP:N-acetyl-alpha-D-glucosamine-1-phosphate uridylyltransferase, EC 2.7.7.23
   UTP + N-Acetyl-D-glucosamine1-phosphate <=> PPi + UDP-N-acetylglucosamine  (cytosol)

12. Phosphoenolpyruvate:UDP-N-acetyl-D-glucosamine, EC 2.5.1.7
   UDP-N-acetylglucosamine + Phosphoenolpyruvate <=> Phosphate + H+ + UDP-N-acetylglucosamine enolpyruvate  (cytosol)

13. UDP-N-acetylmuramate:NADP+ oxidoreductase, EC 1.1.1.158
   NADH + H+ + UDP-N-acetylglucosamine enolpyruvate => NAD + UDP-MurNAc  (cytosol)

14. UDP-N-acetylmuramate:NADP+ oxidoreductase, EC 1.1.1.158
   NADPH + H+ + UDP-N-acetylglucosamine enolpyruvate => NADP + UDP-MurNAc  (cytosol)

15. N-acetylmuramate 6-phosphate hydrolase, EC 4.2.1.126
   H2O + MurNAc 6-phosphate => D-Lactate + N-Acetyl-D-glucosamine 6-phosphate  (cytosol)

Subsystem: Amino sugar and nucleotide sugar metabolism